Transport in Roseivirga pacifica
Subsystem of Fabibacter (bioasp/seed2lp), a genome-scale metabolic model of Roseivirga pacifica. It holds 54 reactions and 31 genes.
The model file names no subsystems; reactions are grouped by the subsystem or pathway that their identifiers have in BiGG, VMH, KEGG or MetaCyc, so a group may be only a fragment of its pathway.

1. 2 Phosphoglycolate transport inout via proton symport (2PGLYCt6)
   H+ [extracellular space] + 2-Phosphoglycolate [extracellular space] ⇌ 2-Phosphoglycolate [cytosol] + H+ [cytosol]

2. 4-hydroxy-L-threonine transport (4HTHRtex)
   4-Hydroxy-L-threonine [extracellular space] ⇌ 4-Hydroxy-L-threonine [periplasm]

3. 5 Methylthio D ribose transport inout via proton symport (5MTRt2)
   5-Methylthio-D-ribose [extracellular space] + H+ [extracellular space] ⇌ 5-Methylthio-D-ribose [cytosol] + H+ [cytosol]

4. Adenosine transport in via proton symport (ADNt2)
   Adenosine [extracellular space] + H+ [extracellular space] → Adenosine [cytosol] + H+ [cytosol]
   Genes: BMW98_RS13985 [WP_090259199_1]

5. L-arabinose transport via proton symport (ARBt2r)
   L-Arabinose [extracellular space] + H+ [extracellular space] ⇌ L-Arabinose [cytosol] + H+ [cytosol]
   Genes: BMW98_RS12205 [WP_090258866_1]

6. Cadmium transport out via ABC system (CD2abc1), EC 3.6.3.46
   ATP [cytosol] + Cadmium [cytosol] + H2O [cytosol] → ADP [cytosol] + H+ [cytosol] + Phosphate [cytosol] + Cadmium [extracellular space]
   Genes: BMW98_RS03230 [WP_090256945_1]

7. Cadminum transport out via antiport (CD2t4)
   Cadmium [cytosol] + H+ [extracellular space] + Potassium [extracellular space] → H+ [cytosol] + Potassium [cytosol] + Cadmium [extracellular space]
   Genes: BMW98_RS06570 [WP_090257715_1]

8. Oligo-cellulose (6) transport via ABC system (CEL6abc)
   ATP [cytosol] + H2O [cytosol] + Cellulose (n=6 repeating units) [extracellular space] → ADP [cytosol] + H+ [cytosol] + Phosphate [cytosol] + Cellulose (n=6 repeating units) [cytosol]

9. Citrate transport in via Ni complex (CITt12)
   Citrate [extracellular space] + H+ [extracellular space] + Nickel [extracellular space] → Citrate [cytosol] + H+ [cytosol] + Nickel [cytosol]

10. Citrate transport in via Co complex (CITt13)
   Citrate [extracellular space] + Co2+ [extracellular space] + H+ [extracellular space] → Citrate [cytosol] + Co2+ [cytosol] + H+ [cytosol]

11. Copper export via ATPase (Cut1), EC 3.6.3.4
   ATP [cytosol] + Cu2+ [cytosol] + H2O [cytosol] → ADP [cytosol] + H+ [cytosol] + Phosphate [cytosol] + Cu2+ [extracellular space]
   Genes: BMW98_RS03285 [WP_090256955_1] or BMW98_RS10235 [WP_090258491_1]

12. Cytidine transport in via proton symport (CYTDt2)
   Cytidine [extracellular space] + H+ [extracellular space] → Cytidine [cytosol] + H+ [cytosol]
   Genes: BMW98_RS13985 [WP_090259199_1]

13. Diacetyl transport out via proton antiport (DACTt3)
   H+ [extracellular space] + Diacetyl [cytosol] → H+ [cytosol] + Diacetyl [extracellular space]

14. D-alanine transport via proton symport (DALAt2r)
   D-Alanine [extracellular space] + H+ [extracellular space] ⇌ D-Alanine [cytosol] + H+ [cytosol]
   Genes: WP_090258958.1

15. Dihydroxyacetone transport via facilitated diffusion (DHAt)
   Dihydroxyacetone [extracellular space] ⇌ Dihydroxyacetone [cytosol]

16. D-serine transport via proton symport (DSERt2)
   H+ [extracellular space] + D-Serine [extracellular space] ⇌ H+ [cytosol] + D-Serine [cytosol]
   Genes: WP_090258958.1

17. Iron (II) transport via ABC system (FE2abc)
   ATP [cytosol] + H2O [cytosol] + Fe2+ [extracellular space] → ADP [cytosol] + Fe2+ [cytosol] + H+ [cytosol] + Phosphate [cytosol]
   Genes: feoB [WP_090256747_1] or (feoB [WP_090256747_1] and BMW98_RS02165 [WP_090256748_1])

18. Iron  III  dicitrate transport via ABC system (FEDCabc)
   ATP [cytosol] + H2O [cytosol] + 2 Citrate [extracellular space] + Fe3+ [extracellular space] → ADP [cytosol] + 2 Citrate [cytosol] + Fe3+ [cytosol] + H+ [cytosol] + Phosphate [cytosol]
   Genes: BMW98_RS12450 [WP_090258908_1]

19. D-fructose transport in via proton symport (periplasm) (FRUt3)
   D-Fructose [periplasm] + H+ [periplasm] → D-Fructose [cytosol] + H+ [cytosol]
   Genes: WP_090258178.1

20. D galactose transport in via proton symport (GALt2)
   D-Galactose [extracellular space] + H+ [extracellular space] → D-Galactose [cytosol] + H+ [cytosol]
   Genes: BMW98_RS12205 [WP_090258866_1]

21. Galactitol transport via PEP:Pyr PTS (GALTpts)
   Phosphoenolpyruvate [cytosol] + Galactitol [extracellular space] → Galactitol 1-phosphate [cytosol] + Pyruvate [cytosol]

22. D-galacturonate transport via proton symport, reversible (GALURt2r)
   D-Galacturonate [extracellular space] + H+ [extracellular space] ⇌ D-Galacturonate [cytosol] + H+ [cytosol]
   Genes: BMW98_RS01005 [WP_090256530_1]

23. D-gluconate transport via proton symport, reversible (GLCNt2r)
   D-Gluconate [extracellular space] + H+ [extracellular space] ⇌ D-Gluconate [cytosol] + H+ [cytosol]
   Genes: BMW98_RS11505 [WP_090258733_1]

24. D-glucuronate transport via proton symport, reversible (GLCURt2r)
   D-Glucuronate [extracellular space] + H+ [extracellular space] ⇌ D-Glucuronate [cytosol] + H+ [cytosol]
   Genes: BMW98_RS01005 [WP_090256530_1]

25. Glucan transport via ATP transporter (GLUCAN2abc)
   ATP [cytosol] + H2O [cytosol] + Beta-1,3/1,4-glucan (Barley, n=6, Glc beta1->3,4 Glc) [extracellular space] → ADP [cytosol] + H+ [cytosol] + Phosphate [cytosol] + Beta-1,3/1,4-glucan (Barley, n=6, Glc beta1->3,4 Glc) [cytosol]

26. Glucan transport via ATP transporter (GLUCANabc)
   ATP [cytosol] + H2O [cytosol] + Beta-1,3/1,4-glucan (Barley, n=4, Glc beta1->3,4 Glc) [extracellular space] → ADP [cytosol] + H+ [cytosol] + Phosphate [cytosol] + Beta-1,3/1,4-glucan (Barley, n=4, Glc beta1->3,4 Glc) [cytosol]

27. Glycine betaine transport via proton symport, reversible (GLYBt2r)
   Glycine betaine [extracellular space] + H+ [extracellular space] ⇌ Glycine betaine [cytosol] + H+ [cytosol]

28. Glycerol transport via uniport (facilitated diffusion) (GLYCt1)
   Glycerol [extracellular space] → Glycerol [cytosol]
   Genes: BMW98_RS17200 [WP_090260227_1]

29. Hexadecanoate transport via proton symport (HDCAt2pp)
   H+ [periplasm] + Hexadecanoate (n-C16:0) [periplasm] → H+ [cytosol] + Hexadecanoate (n-C16:0) [cytosol]
   Genes: BMW98_RS18380 [WP_090260629_1]

30. Ydroxyphenylacetate transport in via proton symporter (HPACt2r)
   H+ [extracellular space] + 4-Hydroxyphenylacetate [extracellular space] ⇌ H+ [cytosol] + 4-Hydroxyphenylacetate [cytosol]

31. Inositol transport in via proton symport (INSTt2)
   H+ [extracellular space] + Myo-Inositol [extracellular space] ⇌ H+ [cytosol] + Myo-Inositol [cytosol]

32. Potassium transport via uniport (facilitated diffusion) (Kt1)
   Potassium [extracellular space] → Potassium [cytosol]
   Genes: BMW98_RS03895 [WP_090257082_1]

33. Laminoribiose transport via ABC-transporter (LMN2abc)
   ATP [cytosol] + H2O [cytosol] + Laminaribiose [extracellular space] → ADP [cytosol] + H+ [cytosol] + Phosphate [cytosol] + Laminaribiose [cytosol]

34. Malate HNa lactate antiporter (MALt10)
   L-Lactate [cytosol] + Sodium [cytosol] + 2 H+ [extracellular space] + L-Malate [extracellular space] → 2 H+ [cytosol] + L-Malate [cytosol] + L-Lactate [extracellular space] + Sodium [extracellular space]
   Genes: nhaC [WP_090260454_1]

35. MALTHPabc
   ATP [cytosol] + H2O [cytosol] + Maltoheptaose [extracellular space] → ADP [cytosol] + H+ [cytosol] + Maltoheptaose [cytosol] + Phosphate [cytosol]

36. Magnesium transport in/out via permease (no H+) (MGt5)
   Magnesium [extracellular space] → Magnesium [cytosol]
   Genes: WP_090259872.1 or mgtE [WP_090260333_1]

37. Manganese transport via ABC system (MNabc), EC 3.6.3.35
   ATP [cytosol] + H2O [cytosol] + Mn2+ [extracellular space] → ADP [cytosol] + H+ [cytosol] + Mn2+ [cytosol] + Phosphate [cytosol]
   Genes: BMW98_RS11585 [WP_090258748_1] and BMW98_RS11590 [WP_090258749_1] and BMW98_RS11595 [WP_090258750_1] and BMW98_RS11600 [WP_090258751_1]

38. Sodium proton antiporter (H:NA is 2) (NAt3_2)
   Sodium [cytosol] + 2 H+ [extracellular space] → 2 H+ [cytosol] + Sodium [extracellular space]
   Genes: BMW98_RS11825 [WP_090258795_1]

39. O-antigen unit (O5) translocase (OAO5t3pp)
   H+ [periplasm] + Undecaprenyl diphosphate galactose-rhamnose-mannose-abequose-acetyl [cytosol] → H+ [cytosol] + Undecaprenyl diphosphate galactose-rhamnose-mannose-abequose-acetyl [periplasm]

40. O-antigen unit (O5) translocase (OAO5t3ex)
   Undecaprenyl diphosphate galactose-rhamnose-mannose-abequose-acetyl [periplasm] → Undecaprenyl diphosphate galactose-rhamnose-mannose-abequose-acetyl [extracellular space]

41. Pdima translocase (PDIMAT)
   Phthiocerol dimycocerosate A (Mtb) [cytosol] → Phthiocerol dimycocerosate A (Mtb) [extracellular space]

42. Phosphate transport in/out via three Na+ symporter (PIt7)
   3 Sodium [extracellular space] + Phosphate [extracellular space] → 3 Sodium [cytosol] + Phosphate [cytosol]
   Genes: BMW98_RS05845 [WP_090257578_1]

43. O Phospho L serine transport in via proton symport (PSER_Lt6)
   H+ [extracellular space] + O-Phospho-L-serine [extracellular space] ⇌ H+ [cytosol] + O-Phospho-L-serine [cytosol]

44. Sulfate transport in via proton symport (SO4t2)
   H+ [extracellular space] + Sulfate [extracellular space] → H+ [cytosol] + Sulfate [cytosol]
   Genes: BMW98_RS00975 [WP_090256524_1] or BMW98_RS16585 [WP_090259973_1]

45. Sulfur diffusion (St)
   Sulfur [extracellular space] ⇌ Sulfur [cytosol]
   Genes: none (spontaneous)

46. Sulfate transport via ABC system (SULabc), EC 3.6.3.25
   ATP [cytosol] + H2O [cytosol] + Sulfate [extracellular space] → ADP [cytosol] + H+ [cytosol] + Phosphate [cytosol] + Sulfate [cytosol]
   Genes: modA [WP_090258679_1] and WP_090258683.1 and modB [WP_090258684_1] and BMW98_RS11245 [WP_090258685_1]

47. Thymidine transport in via proton symport (THMDt2)
   H+ [extracellular space] + Thymidine [extracellular space] → H+ [cytosol] + Thymidine [cytosol]
   Genes: BMW98_RS13985 [WP_090259199_1]

48. Thiosulfate transport via ABC system (TSULabc), EC 3.6.3.25
   ATP [cytosol] + H2O [cytosol] + Thiosulfate [extracellular space] → ADP [cytosol] + H+ [cytosol] + Phosphate [cytosol] + Thiosulfate [cytosol]
   Genes: modA [WP_090258679_1] and WP_090258683.1 and modB [WP_090258684_1] and BMW98_RS11245 [WP_090258685_1]

49. Urate permease (URATEt_1)
   H+ [extracellular space] + Urate [extracellular space] ⇌ H+ [cytosol] + Urate [cytosol]

50. Xylotriose ABC transport (XYL3abc)
   ATP [cytosol] + H2O [cytosol] + Xylotriose [extracellular space] → ADP [cytosol] + H+ [cytosol] + Phosphate [cytosol] + Xylotriose [cytosol]

51. Xylobiose ABC transport (XYLBabc)
   ATP [cytosol] + H2O [cytosol] + Xylobiose [extracellular space] → ADP [cytosol] + H+ [cytosol] + Phosphate [cytosol] + Xylobiose [cytosol]

52. D-xylose transport in via proton symport (XYLt2)
   H+ [extracellular space] + D-Xylose [extracellular space] → H+ [cytosol] + D-Xylose [cytosol]
   Genes: BMW98_RS12205 [WP_090258866_1]

53. Citrate transport in via Zn complex (CITt15)
   Citrate [extracellular space] + H+ [extracellular space] + Zinc [extracellular space] → Citrate [cytosol] + H+ [cytosol] + Zinc [cytosol]

54. Zinc transport out via antiport (ZN2t4)
   Zinc [cytosol] + H+ [extracellular space] + Potassium [extracellular space] → H+ [cytosol] + Potassium [cytosol] + Zinc [extracellular space]
   Genes: BMW98_RS06570 [WP_090257715_1]